# De Novo Triacylglycerol Biosynthesis TG(22:0/21:0/i-21:0) (PW163018)

Organism: Bos taurus
Category: Metabolic
Propagated by homology from PW037181

## Description
A triglyceride (TG, triacylglycerol, TAG, or triacylglyceride) is an ester derived from glycerol and three fatty acids. Triglycerides are the main constituents of body fat in humans and other animals, as well as vegetable fat. They are also present in the blood to enable the bidirectional transference of adipose fat and blood glucose from the liver, and are a major component of human skin oils. (Wikipedia) De novo biosynthesis of triglycerides is also known as the phosphatidic acid pathway, and it is mainly associated with the liver and adipose tissue. All membrane-localized enzymes are coloured dark green in the image. First, dihydroxyacetone phosphate (or glycerone phosphate) from glycolysis is used by the cytosolic enzyme glycerol-3-phosphate dehydrogenase [NAD(+)] to synthesize sn-glycerol 3-phosphate. Second, the mitochondrial outer membrane enzyme glycerol-3-phosphate acyltransferase esterifies an acyl-group to the sn-1 position of sn-glycerol 3-phosphate to form 1-acyl-sn-glycerol 3-phosphate (lysophosphatidic acid or LPA). The next three steps are localized to the endoplasmic reticulum membrane. The enzyme 1-acyl-sn-glycerol-3-phosphate acyltransferase converts LPA into phosphatidic acid (1,2-diacyl-sn-glycerol 3-phosphate) by esterifying an acyl-group to the sn-2 position of the glycerol backbone. Next, magnesium-dependent phosphatidate phosphatase catalyzes the conversion of phosphatidic acid into diacylglycerol. Last, the enzyme diacylglycerol O-acyltransferase synthesizes triacylglycerol from diacylglycerol and a fatty acyl-CoA.

## Proteins
Glycerol-3-phosphate dehydrogenase [NAD(+)], cytoplasmic (GPD1, Q5EA88)

## Metabolites
Coenzyme A; DG(22:0/21:0/0:0); Dihydroxyacetone phosphate; Docosanoyl-CoA; Glycerol 3-phosphate; Heneicosanoyl-CoA; Hydrogen Ion; Isoheneicosanoyl-CoA; LysoPA(22:0/0:0); NAD; NADH; PA(22:0/21:0); Phosphate; TG(22:0/21:0/i-21:0); Water

## Reactions among these elements
1. Dihydroxyacetone phosphate + NADH => Glycerol 3-phosphate + NAD; enzyme: Glycerol-3-phosphate dehydrogenase [NAD(+)], cytoplasmic (GPD1)
2. Docosanoyl-CoA + Glycerol 3-phosphate => Coenzyme A + LysoPA(22:0/0:0); enzyme: Glycerol-3-phosphate acyltransferase (GNPAT)
3. LysoPA(22:0/0:0) + Heneicosanoyl-CoA => Coenzyme A + PA(22:0/21:0); enzyme: 1-Acyl-sn-glycerol-3-phosphate acyltransferase
4. PA(22:0/21:0) + Water => DG(22:0/21:0/0:0) + Phosphate; enzyme: Phosphatidate phosphatase
5. DG(22:0/21:0/0:0) + Isoheneicosanoyl-CoA => TG(22:0/21:0/i-21:0) + Coenzyme A; enzyme: Diacylglycerol O-acyltransferase